# Secondary bile acid biosynthesis - Helicobacter pylori OK310
KEGG pathway hpyl00121
Organism: Helicobacter pylori OK310 (Prokaryotes > Bacteria > Campylobacterota > Helicobacter)
Projected from a reference pathway through KEGG orthologs, so not all of it need apply to this organism.
Class: Metabolism > Lipid metabolism

The secondary bile acids are derived from the primary bile acids by the enzymatic action of intestinal bacteria through the process of deconjugation and dehydroxylation. The secondary bile acids in humans include deoxycholic acid and lithocholic acid, formed from the 7alpha-dehydroxylation of cholic acid and chenodeoxycholic acid, respectively.

Genes:
- HPOK310_0435: 7-alpha-hydroxysteroid dehydrogenase [K00076; EC 1.1.1.159]
